One subsystem of AGORA2 Escherichia coli E128010, a genome-scale metabolic model of Escherichia coli E128010, version 2.01: 1152 reactions (part 4 of 5).

689. beta-glucuronidase reaction product export Ketoprofen (2-(3-Benzoylphenyl)Propionic Acid), periplasmatic
   Ketoprofen (2-(3-Benzoylphenyl)Propionic Acid) [cytosol] -> Ketoprofen (2-(3-Benzoylphenyl)Propionic Acid) [periplasm]

690. Ketoprofen (2-(3-Benzoylphenyl)Propionic Acid) diffusion extracellular to periplasm
   Ketoprofen (2-(3-Benzoylphenyl)Propionic Acid) [extracellular space] <-> Ketoprofen (2-(3-Benzoylphenyl)Propionic Acid) [periplasm]

691. potassium diffusion extracellular to periplasm
   potassium [extracellular space] <-> potassium [periplasm]

692. potassium transport via uniport reversible (facilitated diffusion), periplasmatic
   potassium [periplasm] <-> potassium [cytosol]

693. potassium proton antiporter irreversible, periplasmatic
   H+ [periplasm] + potassium [cytosol] -> H+ [cytosol] + potassium [periplasm]

694. Lactulose diffusion extracellular to periplasm
   Lactulose [extracellular space] <-> Lactulose [periplasm]

695. Lactulose transport via proton symport, periplasmatic
   H+ [periplasm] + Lactulose [periplasm] <-> H+ [cytosol] + Lactulose [cytosol]

696. D-lactate diffusion extracellular to periplasm
   D-lactate [extracellular space] <-> D-lactate [periplasm]

697. D-Lactate Transport via Proton Symport, periplasmatic
   H+ [periplasm] + D-lactate [periplasm] <-> H+ [cytosol] + D-lactate [cytosol]

698. L-lactate diffusion extracellular to periplasm
   L-lactate [extracellular space] <-> L-lactate [periplasm]

699. L-Lactate Reversible Transport via Proton Symport, periplasmatic
   H+ [periplasm] + L-lactate [periplasm] <-> H+ [cytosol] + L-lactate [cytosol]

700. Lactose diffusion extracellular to periplasm
   Lactose [extracellular space] <-> Lactose [periplasm]

701. lactose transport via ABC system (import), periplasmatic
   ATP [cytosol] + H2O [cytosol] + Lactose [periplasm] -> ADP [cytosol] + H+ [cytosol] + Lactose [cytosol] + phosphate [cytosol]

702. Lactose transport via proton symport, periplasmatic
   H+ [periplasm] + Lactose [periplasm] <-> H+ [cytosol] + Lactose [cytosol]

703. L-cysteate(1-) diffusion extracellular to periplasm
   L-cysteate(1-) [extracellular space] <-> L-cysteate(1-) [periplasm]

704. L-cysteate transport via ABC system, periplasmatic
   L-cysteate(1-) [periplasm] + ATP [cytosol] + H2O [cytosol] -> L-cysteate(1-) [cytosol] + ADP [cytosol] + H+ [cytosol] + phosphate [cytosol]

705. L-leucine diffusion extracellular to periplasm
   L-leucine [extracellular space] <-> L-leucine [periplasm]

706. L-leucine transport via ABC system, periplasmatic
   ATP [cytosol] + H2O [cytosol] + L-leucine [periplasm] -> ADP [cytosol] + H+ [cytosol] + L-leucine [cytosol] + phosphate [cytosol]

707. L-leucine reversible transport via proton symport, periplasmatic
   H+ [periplasm] + L-leucine [periplasm] <-> H+ [cytosol] + L-leucine [cytosol]

708. beta-glucuronidase reaction product export Losartan-E3174/ losartan-M6, periplasmatic
   Losartan-E3174/ losartan-M6 [cytosol] -> Losartan-E3174/ losartan-M6 [periplasm]

709. Losartan-E3174/ losartan-M6 diffusion extracellular to periplasm
   Losartan-E3174/ losartan-M6 [extracellular space] <-> Losartan-E3174/ losartan-M6 [periplasm]

710. Losartan-N1-glucuronide diffusion extracellular to periplasm
   Losartan-N1-glucuronide [extracellular space] <-> Losartan-N1-glucuronide [periplasm]

711. Glucuronate transport in via proton symport Losartan-N1-glucuronide, periplasmatic
   H+ [periplasm] + Losartan-N1-glucuronide [periplasm] -> H+ [cytosol] + Losartan-N1-glucuronide [cytosol]

712. Losartan-M4 (glucuronide derivative) diffusion extracellular to periplasm
   Losartan-M4 (glucuronide derivative) [extracellular space] <-> Losartan-M4 (glucuronide derivative) [periplasm]

713. Glucuronate transport in via proton symport Losartan-M4 (glucuronide derivative), periplasmatic
   H+ [periplasm] + Losartan-M4 (glucuronide derivative) [periplasm] -> H+ [cytosol] + Losartan-M4 (glucuronide derivative) [cytosol]

714. Losartan-N2-glucuronide / Losartan-M7 diffusion extracellular to periplasm
   Losartan-N2-glucuronide / Losartan-M7 [extracellular space] <-> Losartan-N2-glucuronide / Losartan-M7 [periplasm]

715. Glucuronate transport in via proton symport Losartan-N2-glucuronide / Losartan-M7, periplasmatic
   H+ [periplasm] + Losartan-N2-glucuronide / Losartan-M7 [periplasm] -> H+ [cytosol] + Losartan-N2-glucuronide / Losartan-M7 [cytosol]

716. beta-glucuronidase reaction product export Losartan, periplasmatic
   Losartan [cytosol] -> Losartan [periplasm]

717. Losartan diffusion extracellular to periplasm
   Losartan [extracellular space] <-> Losartan [periplasm]

718. Glycodeoxycholic Acid diffusion extracellular to periplasm
   Glycodeoxycholic Acid [extracellular space] <-> Glycodeoxycholic Acid [periplasm]

719. Maltohexaose diffusion extracellular to periplasm
   Maltohexaose [extracellular space] <-> Maltohexaose [periplasm]

720. maltohexaose transport via ABC system, periplasmatic
   ATP [cytosol] + H2O [cytosol] + Maltohexaose [periplasm] -> ADP [cytosol] + H+ [cytosol] + Maltohexaose [cytosol] + phosphate [cytosol]

721. maltotriose diffusion extracellular to periplasm
   maltotriose [extracellular space] <-> maltotriose [periplasm]

722. Maltotriose transport via ABC system, periplasmatic, EC 3.6.3
   ATP [cytosol] + H2O [cytosol] + maltotriose [periplasm] -> ADP [cytosol] + H+ [cytosol] + maltotriose [cytosol] + phosphate [cytosol]

723. Maltose diffusion extracellular to periplasm
   Maltose [extracellular space] <-> Maltose [periplasm]

724. maltose transport via ABC system, periplasmatic, EC 3.6.3.19
   ATP [cytosol] + H2O [cytosol] + Maltose [periplasm] -> ADP [cytosol] + H+ [cytosol] + Maltose [cytosol] + phosphate [cytosol]

725. maltose transport via PEP:Pyr PTS, periplasmatic
   Maltose [periplasm] + Phosphoenolpyruvate [cytosol] -> Maltose 6-phosphate [cytosol] + Pyruvate [cytosol]

726. (S)-malate(2-) diffusion extracellular to periplasm
   L-malate [extracellular space] <-> L-malate [periplasm]

727. Malate transport via proton symport (2 H), periplasmatic
   2 H+ [periplasm] + L-malate [periplasm] -> 2 H+ [cytosol] + L-malate [cytosol]

728. L-malate reversible transport via proton symport, periplasmatic
   H+ [periplasm] + L-malate [periplasm] <-> H+ [cytosol] + L-malate [cytosol]

729. D-Mannose 6-phosphate diffusion extracellular to periplasm
   D-Mannose 6-phosphate [extracellular space] <-> D-Mannose 6-phosphate [periplasm]

730. Mannose-6-phosphate transport via phosphate antiport, periplasmatic
   D-Mannose 6-phosphate [periplasm] + 2 phosphate [cytosol] -> D-Mannose 6-phosphate [cytosol] + 2 phosphate [periplasm]

731. mannotriose (beta-1,4) diffusion extracellular to periplasm
   mannotriose (beta-1,4) [extracellular space] <-> mannotriose (beta-1,4) [periplasm]

732. mannotriose transport via ABC transporter, periplasmatic
   ATP [cytosol] + H2O [cytosol] + mannotriose (beta-1,4) [periplasm] -> ADP [cytosol] + H+ [cytosol] + mannotriose (beta-1,4) [cytosol] + phosphate [cytosol]

733. D-Mannose diffusion extracellular to periplasm
   D-Mannose [extracellular space] <-> D-Mannose [periplasm]

734. mannose transport via ABC transporter, periplasmatic
   ATP [cytosol] + H2O [cytosol] + D-Mannose [periplasm] -> ADP [cytosol] + H+ [cytosol] + D-Mannose [cytosol] + phosphate [cytosol]

735. D-mannose transport via PEP:Pyr PTS, periplasmatic
   D-Mannose [periplasm] + Phosphoenolpyruvate [cytosol] -> D-Mannose 6-phosphate [cytosol] + Pyruvate [cytosol]

736. Midazolam-Glucuronide diffusion extracellular to periplasm
   Midazolam-Glucuronide [extracellular space] <-> Midazolam-Glucuronide [periplasm]

737. Glucuronate transport in via proton symport Midazolam-glucuronide, periplasmatic
   H+ [periplasm] + Midazolam-Glucuronide [periplasm] -> H+ [cytosol] + Midazolam-Glucuronide [cytosol]

738. Midazolam Glucuronide diffusion extracellular to periplasm
   Midazolam Glucuronide [extracellular space] <-> Midazolam Glucuronide [periplasm]

739. Glucuronate transport in via proton symport Midazolam Glucuronide, periplasmatic
   H+ [periplasm] + Midazolam Glucuronide [periplasm] -> H+ [cytosol] + Midazolam Glucuronide [cytosol]

740. beta-glucuronidase reaction product export Midazolam, periplasmatic
   Midazolam [cytosol] -> Midazolam [periplasm]

741. Midazolam diffusion extracellular to periplasm
   Midazolam [extracellular space] <-> Midazolam [periplasm]

742. Melibiose diffusion extracellular to periplasm
   Melibiose [extracellular space] <-> Melibiose [periplasm]

743. Melibiose transport in via symport, reversible, periplasmatic
   H+ [periplasm] + Melibiose [periplasm] <-> H+ [cytosol] + Melibiose [cytosol]

744. methanol diffusion extracellular to periplasm
   methanol [extracellular space] <-> methanol [periplasm]

745. Methanol Diffusion, periplasmatic
   methanol [periplasm] <-> methanol [cytosol]

746. L-methionyl-L-alanine diffusion extracellular to periplasm
   L-methionyl-L-alanine [extracellular space] <-> L-methionyl-L-alanine [periplasm]

747. L-methionyl-L-alanine transport via ABC system, periplasmatic
   ATP [cytosol] + H2O [cytosol] + L-methionyl-L-alanine [periplasm] -> ADP [cytosol] + H+ [cytosol] + L-methionyl-L-alanine [cytosol] + phosphate [cytosol]

748. L-methionine-R-sulfoxide diffusion extracellular to periplasm
   L-methionine-R-sulfoxide [extracellular space] <-> L-methionine-R-sulfoxide [periplasm]

749. L-methionine R-oxide transport via ABC system, periplasmatic
   ATP [cytosol] + H2O [cytosol] + L-methionine-R-sulfoxide [periplasm] -> ADP [cytosol] + H+ [cytosol] + L-methionine-R-sulfoxide [cytosol] + phosphate [cytosol]

750. L-Methionine Sulfoxide diffusion extracellular to periplasm
   L-Methionine Sulfoxide [extracellular space] <-> L-Methionine Sulfoxide [periplasm]

751. L-methionine S-oxide transport via ABC system, periplasmatic
   ATP [cytosol] + H2O [cytosol] + L-Methionine Sulfoxide [periplasm] -> ADP [cytosol] + H+ [cytosol] + L-Methionine Sulfoxide [cytosol] + phosphate [cytosol]

752. D-Methionine diffusion extracellular to periplasm
   D-Methionine [extracellular space] <-> D-Methionine [periplasm]

753. D-methionine transport via ABC system, periplasmatic
   ATP [cytosol] + H2O [cytosol] + D-Methionine [periplasm] -> ADP [cytosol] + H+ [cytosol] + D-Methionine [cytosol] + phosphate [cytosol]

754. L-methionine diffusion extracellular to periplasm
   L-methionine [extracellular space] <-> L-methionine [periplasm]

755. L-methionine transport via ABC system, periplasmatic
   ATP [cytosol] + H2O [cytosol] + L-methionine [periplasm] -> ADP [cytosol] + H+ [cytosol] + L-methionine [cytosol] + phosphate [cytosol]

756. magnesium diffusion extracellular to periplasm
   magnesium [extracellular space] <-> magnesium [periplasm]

757. magnesium transport via ABC system, periplasmatic
   ATP [cytosol] + H2O [cytosol] + magnesium [periplasm] -> ADP [cytosol] + H+ [cytosol] + magnesium [cytosol] + phosphate [cytosol]

758. magnesium transport in/out via permease (no H+), periplasmatic
   magnesium [cytosol] <-> magnesium [periplasm]

759. Misonidazole Glucuronide diffusion extracellular to periplasm
   Misonidazole Glucuronide [extracellular space] <-> Misonidazole Glucuronide [periplasm]

760. Glucuronate transport in via proton symport Misonidazole Glucuronide, periplasmatic
   H+ [periplasm] + Misonidazole Glucuronide [periplasm] -> H+ [cytosol] + Misonidazole Glucuronide [cytosol]

761. beta-glucuronidase reaction product export Misonidazole, periplasmatic
   Misonidazole [cytosol] -> Misonidazole [periplasm]

762. Misonidazole diffusion extracellular to periplasm
   Misonidazole [extracellular space] <-> Misonidazole [periplasm]

763. Menaquinone Secretion/ Uptake (Menaquinone 8), periplasmatic
   Menaquinone 8 [cytosol] <-> Menaquinone 8 [periplasm]

764. Menaquinone 8 diffusion extracellular to periplasm
   Menaquinone 8 [extracellular space] <-> Menaquinone 8 [periplasm]

765. Mn2+ diffusion extracellular to periplasm
   Mn2+ [extracellular space] <-> Mn2+ [periplasm]

766. manganese transport in via proton symport, periplasmatic
   H+ [periplasm] + Mn2+ [periplasm] -> H+ [cytosol] + Mn2+ [cytosol]

767. D-Mannitol diffusion extracellular to periplasm
   D-Mannitol [extracellular space] <-> D-Mannitol [periplasm]

768. mannitol transport via PEP:Pyr PTS, periplasmatic
   D-Mannitol [periplasm] + Phosphoenolpyruvate [cytosol] -> D-Mannitol 1-phosphate [cytosol] + Pyruvate [cytosol]

769. 3-(n-Morpholino)Propanesulfonic Acid diffusion extracellular to periplasm
   3-(n-Morpholino)Propanesulfonic Acid [extracellular space] <-> 3-(n-Morpholino)Propanesulfonic Acid [periplasm]

770. MOPS transport via ABC system, periplasmatic
   ATP [cytosol] + H2O [cytosol] + 3-(n-Morpholino)Propanesulfonic Acid [periplasm] -> ADP [cytosol] + H+ [cytosol] + 3-(n-Morpholino)Propanesulfonic Acid [cytosol] + phosphate [cytosol]

771. Menaquinone 7 secretion, periplasmatic
   Menaquinone 7 [cytosol] -> Menaquinone 7 [periplasm]

772. Menaquinone 7 diffusion extracellular to periplasm
   Menaquinone 7 [extracellular space] <-> Menaquinone 7 [periplasm]

773. Morphine 3-Glucuronide diffusion extracellular to periplasm
   Morphine 3-Glucuronide [extracellular space] <-> Morphine 3-Glucuronide [periplasm]

774. Glucuronate transport in via proton symport Morphine 3-Glucuronide, periplasmatic
   H+ [periplasm] + Morphine 3-Glucuronide [periplasm] -> H+ [cytosol] + Morphine 3-Glucuronide [cytosol]

775. Morphine 6-Glucuronide diffusion extracellular to periplasm
   Morphine 6-Glucuronide [extracellular space] <-> Morphine 6-Glucuronide [periplasm]

776. Glucuronate transport in via proton symport Morphine 6-Glucuronide, periplasmatic
   H+ [periplasm] + Morphine 6-Glucuronide [periplasm] -> H+ [cytosol] + Morphine 6-Glucuronide [cytosol]

777. beta-glucuronidase reaction product export Morphine, periplasmatic
   Morphine [cytosol] -> Morphine [periplasm]

778. Morphine diffusion extracellular to periplasm
   Morphine [extracellular space] <-> Morphine [periplasm]

779. methanesulfonate diffusion extracellular to periplasm
   methanesulfonate [extracellular space] <-> methanesulfonate [periplasm]

780. methanesulfonate transport via ABC system (periplasm), periplasmatic
   ATP [cytosol] + H2O [cytosol] + methanesulfonate [periplasm] -> ADP [cytosol] + H+ [cytosol] + methanesulfonate [cytosol] + phosphate [cytosol]

781. Transport of Thf, Extracellular , periplasmatic
   5-Methyltetrahydrofolate [cytosol] -> 5-Methyltetrahydrofolate [periplasm]

782. Metronidazole Beta-D-Glucuronide diffusion extracellular to periplasm
   Metronidazole Beta-D-Glucuronide [extracellular space] <-> Metronidazole Beta-D-Glucuronide [periplasm]

783. Glucuronate transport in via proton symport Metronidazole Beta-D-Glucuronide, periplasmatic
   H+ [periplasm] + Metronidazole Beta-D-Glucuronide [periplasm] -> H+ [cytosol] + Metronidazole Beta-D-Glucuronide [cytosol]

784. beta-glucuronidase reaction product export Metronidazole, periplasmatic
   Metronidazole [cytosol] -> Metronidazole [periplasm]

785. Metronidazole diffusion extracellular to periplasm
   Metronidazole [extracellular space] <-> Metronidazole [periplasm]

786. Sodium diffusion extracellular to periplasm
   Sodium [extracellular space] <-> Sodium [periplasm]

787. Nicotinic acid transport by proton symport reversible, periplasmatic
   H+ [cytosol] + Nicotinate [cytosol] <-> H+ [periplasm] + Nicotinate [periplasm]

788. Nicotinate diffusion extracellular to periplasm
   Nicotinate [extracellular space] <-> Nicotinate [periplasm]

789. Sodium Proton Antiporter (H:Na Is 1:1), periplasmatic
   H+ [periplasm] + Sodium [cytosol] <-> H+ [cytosol] + Sodium [periplasm]

790. Nicotinamide transport by proton symport reversible, periplasmatic
   H+ [cytosol] + Nicotinamide [cytosol] <-> H+ [periplasm] + Nicotinamide [periplasm]

791. Nicotinamide diffusion extracellular to periplasm
   Nicotinamide [extracellular space] <-> Nicotinamide [periplasm]

792. Nitrosochloramphenicol diffusion extracellular to periplasm
   Nitrosochloramphenicol [extracellular space] <-> Nitrosochloramphenicol [periplasm]

793. Transport of Ammonium ion, periplasmatic
   Ammonium [periplasm] <-> Ammonium [cytosol]

794. Ammonium diffusion extracellular to periplasm
   Ammonium [extracellular space] <-> Ammonium [periplasm]

795. NMN diffusion extracellular to periplasm
   NMN [extracellular space] <-> NMN [periplasm]

796. NMN permease, periplasmatic
   NMN [periplasm] -> NMN [cytosol]

797. Nitrite diffusion extracellular to periplasm
   Nitrite [extracellular space] <-> Nitrite [periplasm]

798. nitrite transport in via proton symport, irreversible, periplasmatic
   H+ [periplasm] + Nitrite [periplasm] -> H+ [cytosol] + Nitrite [cytosol]

799. nitrate transport in via nitrite antiport, periplasmatic
   Nitrite [cytosol] + Nitrate [periplasm] -> Nitrite [periplasm] + Nitrate [cytosol]

800. Nitrate diffusion extracellular to periplasm
   Nitrate [extracellular space] <-> Nitrate [periplasm]

801. nitrate transport via ABC system, periplasmatic, EC 3.6.3.26
   ATP [cytosol] + H2O [cytosol] + Nitrate [periplasm] -> ADP [cytosol] + H+ [cytosol] + Nitrate [cytosol] + phosphate [cytosol]

802. nitrate transport in via proton symport, periplasmatic
   H+ [periplasm] + Nitrate [periplasm] -> H+ [cytosol] + Nitrate [cytosol]

803. Nisoldipine (M5) Glucuronide diffusion extracellular to periplasm
   Nisoldipine (M5) Glucuronide [extracellular space] <-> Nisoldipine (M5) Glucuronide [periplasm]

804. Glucuronate transport in via proton symport Nisoldipine (M5) Glucuronide, periplasmatic
   H+ [periplasm] + Nisoldipine (M5) Glucuronide [periplasm] -> H+ [cytosol] + Nisoldipine (M5) Glucuronide [cytosol]

805. beta-glucuronidase reaction product export Nisoldipine (M5), periplasmatic
   Nisoldipine (M5) [cytosol] -> Nisoldipine (M5) [periplasm]

806. Nisoldipine (M5) diffusion extracellular to periplasm
   Nisoldipine (M5) [extracellular space] <-> Nisoldipine (M5) [periplasm]

807. Norverapamil Glucuronide diffusion extracellular to periplasm
   Norverapamil Glucuronide [extracellular space] <-> Norverapamil Glucuronide [periplasm]

808. Glucuronate transport in via proton symport Norverapamil Glucuronide, periplasmatic
   H+ [periplasm] + Norverapamil Glucuronide [periplasm] -> H+ [cytosol] + Norverapamil Glucuronide [cytosol]

809. Norverapamil diffusion extracellular to periplasm
   Norverapamil [extracellular space] <-> Norverapamil [periplasm]

810. Nitrazepam, Benzalin, Neozepam diffusion extracellular to periplasm
   Nitrazepam, Benzalin, Neozepam [extracellular space] <-> Nitrazepam, Benzalin, Neozepam [periplasm]

811. N-Hydroxylated Phenacetin Glucuronide diffusion extracellular to periplasm
   N-Hydroxylated Phenacetin Glucuronide [extracellular space] <-> N-Hydroxylated Phenacetin Glucuronide [periplasm]

812. Glucuronate transport in via proton symport N-Hydroxylated Phenacetin Glucuronide, periplasmatic
   N-Hydroxylated Phenacetin Glucuronide [periplasm] + H+ [periplasm] -> N-Hydroxylated Phenacetin Glucuronide [cytosol] + H+ [cytosol]

813. beta-glucuronidase reaction product export N-Hydroxylated Phenacetin, periplasmatic
   N-Hydroxylated Phenacetin [cytosol] -> N-Hydroxylated Phenacetin [periplasm]

814. N-Hydroxylated Phenacetin diffusion extracellular to periplasm
   N-Hydroxylated Phenacetin [extracellular space] <-> N-Hydroxylated Phenacetin [periplasm]

815. O2 transport in via diffusion, periplasmatic
   O2 [periplasm] -> O2 [cytosol]

816. O2 diffusion extracellular to periplasm
   O2 [extracellular space] <-> O2 [periplasm]

817. octadecanoate (n-C18:0) diffusion extracellular to periplasm
   octadecanoate (n-C18:0) [extracellular space] <-> octadecanoate (n-C18:0) [periplasm]

818. Octadecanoate transport via proton symport, periplasmatic
   H+ [periplasm] + octadecanoate (n-C18:0) [periplasm] -> H+ [cytosol] + octadecanoate (n-C18:0) [cytosol]

819. O-Desmethylepigalantamine Glucuronide diffusion extracellular to periplasm
   O-Desmethylepigalantamine Glucuronide [extracellular space] <-> O-Desmethylepigalantamine Glucuronide [periplasm]

820. Glucuronate transport in via proton symport O-Desmethylepigalantamine Glucuronide, periplasmatic
   H+ [periplasm] + O-Desmethylepigalantamine Glucuronide [periplasm] -> H+ [cytosol] + O-Desmethylepigalantamine Glucuronide [cytosol]

821. beta-glucuronidase reaction product export O-Desmethylepigalantamine, periplasmatic
   O-Desmethylepigalantamine [cytosol] -> O-Desmethylepigalantamine [periplasm]

822. O-Desmethylepigalantamine diffusion extracellular to periplasm
   O-Desmethylepigalantamine [extracellular space] <-> O-Desmethylepigalantamine [periplasm]

823. O-Desmethylgalantamine Glucuronide diffusion extracellular to periplasm
   O-Desmethylgalantamine Glucuronide [extracellular space] <-> O-Desmethylgalantamine Glucuronide [periplasm]

824. Glucuronate transport in via proton symport O-Desmethylgalantamine Glucuronide, periplasmatic
   H+ [periplasm] + O-Desmethylgalantamine Glucuronide [periplasm] -> H+ [cytosol] + O-Desmethylgalantamine Glucuronide [cytosol]

825. beta-glucuronidase reaction product export O-Desmethylgalantamine, periplasmatic
   O-Desmethylgalantamine [cytosol] -> O-Desmethylgalantamine [periplasm]

826. O-Desmethylgalantamine diffusion extracellular to periplasm
   O-Desmethylgalantamine [extracellular space] <-> O-Desmethylgalantamine [periplasm]

827. Etravarine Monohydroxylated Glucuronide (M7) diffusion extracellular to periplasm
   Etravarine Monohydroxylated Glucuronide (M7) [extracellular space] <-> Etravarine Monohydroxylated Glucuronide (M7) [periplasm]

828. Glucuronate transport in via proton symport Etravarine Monohydroxylated Glucuronide (M7), periplasmatic
   H+ [periplasm] + Etravarine Monohydroxylated Glucuronide (M7) [periplasm] -> H+ [cytosol] + Etravarine Monohydroxylated Glucuronide (M7) [cytosol]

829. beta-glucuronidase reaction product export Etravarine Monohydroxylated (M1  M2  M3), periplasmatic
   Etravarine Monohydroxylated (M1, M2, M3) [cytosol] -> Etravarine Monohydroxylated (M1, M2, M3) [periplasm]

830. Etravarine Monohydroxylated (M1, M2, M3) diffusion extracellular to periplasm
   Etravarine Monohydroxylated (M1, M2, M3) [extracellular space] <-> Etravarine Monohydroxylated (M1, M2, M3) [periplasm]

831. Phenobarbital O-Glucuronide diffusion extracellular to periplasm
   Phenobarbital O-Glucuronide [extracellular space] <-> Phenobarbital O-Glucuronide [periplasm]

832. Glucuronate transport in via proton symport Phenobarbital O-Glucuronide, periplasmatic
   H+ [periplasm] + Phenobarbital O-Glucuronide [periplasm] -> H+ [cytosol] + Phenobarbital O-Glucuronide [cytosol]

833. beta-glucuronidase reaction product export P-Hydroxyphenobarbital, periplasmatic
   P-Hydroxyphenobarbital [cytosol] -> P-Hydroxyphenobarbital [periplasm]

834. P-Hydroxyphenobarbital diffusion extracellular to periplasm
   P-Hydroxyphenobarbital [extracellular space] <-> P-Hydroxyphenobarbital [periplasm]

835. Oxalate secretion by diffusion, periplasmatic
   oxalate(2-) [cytosol] -> oxalate(2-) [periplasm]

836. oxalate(2-) diffusion extracellular to periplasm
   oxalate(2-) [extracellular space] <-> oxalate(2-) [periplasm]

837. phenylacetate diffusion extracellular to periplasm
   phenylacetate [extracellular space] <-> phenylacetate [periplasm]

838. phenylacetate transport in via proton symporter, periplasmatic
   H+ [periplasm] + phenylacetate [periplasm] <-> H+ [cytosol] + phenylacetate [cytosol]

839. Lead diffusion extracellular to periplasm
   Lead [extracellular space] <-> Lead [periplasm]

840. Lead (Pb+2) ABC transporter, periplasmatic
   ATP [cytosol] + H2O [cytosol] + Lead [cytosol] -> ADP [cytosol] + H+ [cytosol] + Lead [periplasm] + phosphate [cytosol]

841. p-Cresol diffusion extracellular to periplasm
   p-Cresol [extracellular space] <-> p-Cresol [periplasm]

842. p-cresol transport via proton symport, periplasmatic
   H+ [periplasm] + p-Cresol [periplasm] <-> H+ [cytosol] + p-Cresol [cytosol]

843. Protoheme diffusion extracellular to periplasm
   Protoheme [extracellular space] <-> Protoheme [periplasm]

844. Heme transport via ABC system, periplasmatic
   ATP [cytosol] + H2O [cytosol] + Protoheme [periplasm] -> ADP [cytosol] + H+ [cytosol] + Protoheme [cytosol] + phosphate [cytosol]

845. L-phenylalanine diffusion extracellular to periplasm
   L-phenylalanine [extracellular space] <-> L-phenylalanine [periplasm]

846. L-phenylalanine transport via proton symport, periplasmatic
   H+ [periplasm] + L-phenylalanine [periplasm] -> H+ [cytosol] + L-phenylalanine [cytosol]

847. Transport of L-Phenylalanine  via Diffusion, periplasmatic
   L-phenylalanine [periplasm] <-> L-phenylalanine [cytosol]

848. 3-(3-Hydroxyphenyl)Propionate Glucuronide diffusion extracellular to periplasm
   3-(3-Hydroxyphenyl)Propionate Glucuronide [extracellular space] <-> 3-(3-Hydroxyphenyl)Propionate Glucuronide [periplasm]

849. Glucuronate transport in via proton symport 3-(3-Hydroxyphenyl)Propionate Glucuronide, periplasmatic
   H+ [periplasm] + 3-(3-Hydroxyphenyl)Propionate Glucuronide [periplasm] -> H+ [cytosol] + 3-(3-Hydroxyphenyl)Propionate Glucuronide [cytosol]

850. beta-glucuronidase reaction product export 3-(3-hydroxyphenyl)propionate, periplasmatic
   p-hydroxyphenylpropionic acid [cytosol] -> p-hydroxyphenylpropionic acid [periplasm]

851. p-hydroxyphenylpropionic acid diffusion extracellular to periplasm
   p-hydroxyphenylpropionic acid [extracellular space] <-> p-hydroxyphenylpropionic acid [periplasm]

852. Phenacetin Glucuronide diffusion extracellular to periplasm
   Phenacetin Glucuronide [extracellular space] <-> Phenacetin Glucuronide [periplasm]

853. Glucuronate transport in via proton symport Phenacetin Glucuronide, periplasmatic
   H+ [periplasm] + Phenacetin Glucuronide [periplasm] -> H+ [cytosol] + Phenacetin Glucuronide [cytosol]

854. Pimelate diffusion extracellular to periplasm
   Pimelate [extracellular space] <-> Pimelate [periplasm]

855. pimelate transport via diffusion, reversible, periplasmatic
   Pimelate [periplasm] <-> Pimelate [cytosol]

856. phosphate transport via ABC system, periplasmatic
   ATP [cytosol] + H2O [cytosol] + phosphate [periplasm] -> ADP [cytosol] + H+ [cytosol] + 2 phosphate [cytosol]

857. Transport of Orthophosphate, periplasmatic
   H+ [periplasm] + phosphate [periplasm] <-> H+ [cytosol] + phosphate [cytosol]

858. hydrogenphosphate diffusion extracellular to periplasm
   phosphate [extracellular space] <-> phosphate [periplasm]

859. (R)-Pantothenate diffusion extracellular to periplasm
   (R)-Pantothenate [extracellular space] <-> (R)-Pantothenate [periplasm]

860. Pantothenate sodium symporter, periplasmatic
   Sodium [periplasm] + (R)-Pantothenate [periplasm] -> Sodium [cytosol] + (R)-Pantothenate [cytosol]

861. Propionate transport via proton symport reversible, periplasmatic
   H+ [cytosol] + Propionate [cytosol] <-> H+ [periplasm] + Propionate [periplasm]

862. propionate diffusion extracellular to periplasm
   Propionate [extracellular space] <-> Propionate [periplasm]

863. Diphosphate export via proton symport, periplasmatic
   H+ [cytosol] + Diphosphate [cytosol] -> H+ [periplasm] + Diphosphate [periplasm]

864. Diphosphate diffusion extracellular to periplasm
   Diphosphate [extracellular space] <-> Diphosphate [periplasm]

865. Phenylpropanoate diffusion extracellular to periplasm
   Phenylpropanoate [extracellular space] <-> Phenylpropanoate [periplasm]

866. 3-phenylpropionate transport via proton symport, reversible, periplasmatic
   H+ [periplasm] + Phenylpropanoate [periplasm] <-> H+ [cytosol] + Phenylpropanoate [cytosol]

867. Probenecid Acyl Beta-D-Glucuronide diffusion extracellular to periplasm
   Probenecid Acyl Beta-D-Glucuronide [extracellular space] <-> Probenecid Acyl Beta-D-Glucuronide [periplasm]

868. Glucuronate transport in via proton symport Probenecid Acyl Beta-D-Glucuronide, periplasmatic
   H+ [periplasm] + Probenecid Acyl Beta-D-Glucuronide [periplasm] -> H+ [cytosol] + Probenecid Acyl Beta-D-Glucuronide [cytosol]

869. beta-glucuronidase reaction product export Probenecid, periplasmatic
   Probenecid [cytosol] -> Probenecid [periplasm]

870. Probenecid diffusion extracellular to periplasm
   Probenecid [extracellular space] <-> Probenecid [periplasm]

871. Prontosil Glucuronide diffusion extracellular to periplasm
   Prontosil Glucuronide [extracellular space] <-> Prontosil Glucuronide [periplasm]

872. Glucuronate transport in via proton symport Prontosil Glucuronide, periplasmatic
   H+ [periplasm] + Prontosil Glucuronide [periplasm] -> H+ [cytosol] + Prontosil Glucuronide [cytosol]

873. beta-glucuronidase reaction product export Prontosil, periplasmatic
   Prontosil [cytosol] -> Prontosil [periplasm]

874. Prontosil diffusion extracellular to periplasm
   Prontosil [extracellular space] <-> Prontosil [periplasm]

875. Propranolol Glucuronide diffusion extracellular to periplasm
   Propranolol Glucuronide [extracellular space] <-> Propranolol Glucuronide [periplasm]

876. Glucuronate transport in via proton symport Propranolol Glucuronide, periplasmatic
   H+ [periplasm] + Propranolol Glucuronide [periplasm] -> H+ [cytosol] + Propranolol Glucuronide [cytosol]

877. beta-glucuronidase reaction product export Propranolol, periplasmatic
   Propranolol [cytosol] -> Propranolol [periplasm]

878. Propranolol diffusion extracellular to periplasm
   Propranolol [extracellular space] <-> Propranolol [periplasm]

879. L-proline diffusion extracellular to periplasm
   L-proline [extracellular space] <-> L-proline [periplasm]

880. Transport of Proline via Pat4, periplasmatic
   L-proline [periplasm] <-> L-proline [cytosol]

881. L-proline transport via ABC system, periplasmatic
   ATP [cytosol] + H2O [cytosol] + L-proline [periplasm] -> ADP [cytosol] + H+ [cytosol] + phosphate [cytosol] + L-proline [cytosol]

882. L proline transport in via proton symport, periplasmatic
   H+ [periplasm] + L-proline [periplasm] -> H+ [cytosol] + L-proline [cytosol]

883. Na+/Proline-L Symporter, periplasmatic
   Sodium [periplasm] + L-proline [periplasm] -> Sodium [cytosol] + L-proline [cytosol]

884. Paroxetine Mii Glucuronide diffusion extracellular to periplasm
   Paroxetine Mii Glucuronide [extracellular space] <-> Paroxetine Mii Glucuronide [periplasm]

885. Glucuronate transport in via proton symport Paroxetine Mii Glucuronide, periplasmatic
   H+ [periplasm] + Paroxetine Mii Glucuronide [periplasm] -> H+ [cytosol] + Paroxetine Mii Glucuronide [cytosol]

886. beta-glucuronidase reaction product export Paroxetine Mii, periplasmatic
   Paroxetine Mii [cytosol] -> Paroxetine Mii [periplasm]

887. Paroxetine Mii diffusion extracellular to periplasm
   Paroxetine Mii [extracellular space] <-> Paroxetine Mii [periplasm]

888. Paroxetine Mi Glucuronide diffusion extracellular to periplasm
   Paroxetine Mi Glucuronide [extracellular space] <-> Paroxetine Mi Glucuronide [periplasm]

889. Glucuronate transport in via proton symport Paroxetine Mi Glucuronide, periplasmatic
   H+ [periplasm] + Paroxetine Mi Glucuronide [periplasm] -> H+ [cytosol] + Paroxetine Mi Glucuronide [cytosol]

890. beta-glucuronidase reaction product export Paroxetine Mi, periplasmatic
   Paroxetine Mi [cytosol] -> Paroxetine Mi [periplasm]

891. Paroxetine Mi diffusion extracellular to periplasm
   Paroxetine Mi [extracellular space] <-> Paroxetine Mi [periplasm]

892. pitavastatin-glucuronide diffusion extracellular to periplasm
   pitavastatin-glucuronide [extracellular space] <-> pitavastatin-glucuronide [periplasm]

893. Glucuronate transport in via proton symport pitavastatin-glucuronide, periplasmatic
   H+ [periplasm] + pitavastatin-glucuronide [periplasm] -> H+ [cytosol] + pitavastatin-glucuronide [cytosol]

894. beta-glucuronidase reaction product export pitavastatin, periplasmatic
   pitavastatin [cytosol] -> pitavastatin [periplasm]

895. pitavastatin diffusion extracellular to periplasm
   pitavastatin [extracellular space] <-> pitavastatin [periplasm]

896. pravastatin glucuronide diffusion extracellular to periplasm
   pravastatin glucuronide [extracellular space] <-> pravastatin glucuronide [periplasm]

897. Glucuronate transport in via proton symport pravastatin glucuronide, periplasmatic
   H+ [periplasm] + pravastatin glucuronide [periplasm] -> H+ [cytosol] + pravastatin glucuronide [cytosol]

898. beta-glucuronidase reaction product export pravastatin, periplasmatic
   pravastatin [cytosol] -> pravastatin [periplasm]

899. pravastatin diffusion extracellular to periplasm
   pravastatin [extracellular space] <-> pravastatin [periplasm]

900. Pyridoxamine diffusion extracellular to periplasm
   Pyridoxamine [extracellular space] <-> Pyridoxamine [periplasm]

901. Pyridoxamine transport via ECF transporter, periplasmatic
   ATP [cytosol] + H2O [cytosol] + Pyridoxamine [periplasm] -> ADP [cytosol] + H+ [cytosol] + phosphate [cytosol] + Pyridoxamine [cytosol]

902. Pyridoxine diffusion extracellular to periplasm
   Pyridoxine [extracellular space] <-> Pyridoxine [periplasm]

903. Pyridoxine transport via ECF transporter, periplasmatic
   ATP [cytosol] + H2O [cytosol] + Pyridoxine [periplasm] -> ADP [cytosol] + H+ [cytosol] + phosphate [cytosol] + Pyridoxine [cytosol]

904. Pyridoxal diffusion extracellular to periplasm
   Pyridoxal [extracellular space] <-> Pyridoxal [periplasm]

905. Pyridoxal transport via ECF transporter, periplasmatic
   ATP [cytosol] + H2O [cytosol] + Pyridoxal [periplasm] -> ADP [cytosol] + H+ [cytosol] + phosphate [cytosol] + Pyridoxal [cytosol]

906. Lactam N-Glucuronide Of R406 diffusion extracellular to periplasm
   Lactam N-Glucuronide Of R406 [extracellular space] <-> Lactam N-Glucuronide Of R406 [periplasm]

907. Glucuronate transport in via proton symport Lactam N-Glucuronide Of R406, periplasmatic
   H+ [periplasm] + Lactam N-Glucuronide Of R406 [periplasm] -> H+ [cytosol] + Lactam N-Glucuronide Of R406 [cytosol]

908. beta-glucuronidase reaction product export R406, periplasmatic
   R406 [cytosol] -> R406 [periplasm]

909. R406 diffusion extracellular to periplasm
   R406 [extracellular space] <-> R406 [periplasm]

910. Glucuronide R529 diffusion extracellular to periplasm
   Glucuronide R529 [extracellular space] <-> Glucuronide R529 [periplasm]

911. Glucuronate transport in via proton symport Glucuronide R529, periplasmatic
   H+ [periplasm] + Glucuronide R529 [periplasm] -> H+ [cytosol] + Glucuronide R529 [cytosol]

912. beta-glucuronidase reaction product export R529, periplasmatic
   R529 [cytosol] -> R529 [periplasm]

913. R529 diffusion extracellular to periplasm
   R529 [extracellular space] <-> R529 [periplasm]

914. R788 (Fostamatinib) diffusion extracellular to periplasm
   R788 (Fostamatinib) [extracellular space] <-> R788 (Fostamatinib) [periplasm]

915. regorafenib-N-?î?Ö-glucuronide diffusion extracellular to periplasm
   regorafenib-N-ß-glucuronide [extracellular space] <-> regorafenib-N-ß-glucuronide [periplasm]

916. Glucuronate transport in via proton symport regorafenib-glucuronide, periplasmatic
   H+ [periplasm] + regorafenib-N-ß-glucuronide [periplasm] -> H+ [cytosol] + regorafenib-N-ß-glucuronide [cytosol]

917. beta-glucuronidase reaction product export regorafenib, periplasmatic
   Regorafenib [cytosol] -> Regorafenib [periplasm]

918. Regorafenib diffusion extracellular to periplasm
   Regorafenib [extracellular space] <-> Regorafenib [periplasm]

919. Repaglinide Acyl-Beta-D-Glucuronide diffusion extracellular to periplasm
   Repaglinide Acyl-Beta-D-Glucuronide [extracellular space] <-> Repaglinide Acyl-Beta-D-Glucuronide [periplasm]

920. Glucuronate transport in via proton symport Repaglinide Acyl-Beta-D-Glucuronide, periplasmatic
   H+ [periplasm] + Repaglinide Acyl-Beta-D-Glucuronide [periplasm] -> H+ [cytosol] + Repaglinide Acyl-Beta-D-Glucuronide [cytosol]

921. beta-glucuronidase reaction product export Repaglinide, periplasmatic
   Repaglinide [cytosol] -> Repaglinide [periplasm]

922. Repaglinide diffusion extracellular to periplasm
   Repaglinide [extracellular space] <-> Repaglinide [periplasm]

923. Riboflavin diffusion extracellular to periplasm
   Riboflavin [extracellular space] <-> Riboflavin [periplasm]

924. riboflavin transport in via proton symport reversible, periplasmatic
   H+ [periplasm] + Riboflavin [periplasm] <-> H+ [cytosol] + Riboflavin [cytosol]

925. D-ribose diffusion extracellular to periplasm
   D-ribose [extracellular space] <-> D-ribose [periplasm]

926. D-ribose transport via ABC system, periplasmatic, EC 3.6.3.17
   ATP [cytosol] + H2O [cytosol] + D-ribose [periplasm] -> ADP [cytosol] + H+ [cytosol] + phosphate [cytosol] + D-ribose [cytosol]

927. D-ribose transport out via ABC system, periplasmatic
   ATP [cytosol] + H2O [cytosol] + D-ribose [cytosol] -> ADP [cytosol] + H+ [cytosol] + phosphate [cytosol] + D-ribose [periplasm]

928. L-Rhamnose diffusion extracellular to periplasm
   L-Rhamnose [extracellular space] <-> L-Rhamnose [periplasm]

929. L-rhamnose transport via proton symport, periplasmatic
   H+ [periplasm] + L-Rhamnose [periplasm] <-> H+ [cytosol] + L-Rhamnose [cytosol]

930. SKF 104557 Carbamyl Glucuronide diffusion extracellular to periplasm
   SKF 104557 Carbamyl Glucuronide [extracellular space] <-> SKF 104557 Carbamyl Glucuronide [periplasm]

931. Glucuronate transport in via proton symport SKF 104557 Carbamyl Glucuronide, periplasmatic
   H+ [periplasm] + SKF 104557 Carbamyl Glucuronide [periplasm] -> H+ [cytosol] + SKF 104557 Carbamyl Glucuronide [cytosol]

932. beta-glucuronidase reaction product export SKF 104557  (N-Despropyl Ropinirole), periplasmatic
   SKF 104557 (N-Despropyl Ropinirole) [cytosol] -> SKF 104557 (N-Despropyl Ropinirole) [periplasm]

Subsystem: Transport, periplasmatic